PHAs Metabolism in an organism or community that the file does not name
Subsystem of SRR9220462.asm1 (Gibbons-Lab/2021_microbiome_course_data), a genome-scale metabolic model of an organism or community that the file does not name. It holds 66 reactions and 2 genes.
The model file names no subsystems; reactions are grouped by the subsystem or pathway that their identifiers have in BiGG, VMH, KEGG or MetaCyc, so a group may be only a fragment of its pathway.

1. 3 Hydroxyacyl ACPCoA Transacylase (3HAACOAT80)
   (R)-3-Hydroxyoctanoyl-[acyl-carrier protein] + CoA <=> Acyl carrier protein + (R)-Hydroxyoctanoyl-CoA  (cytosol)
   MetaNetX MNXR94875

2. 3 hydroxyacyl Coa dehydratase   3R  3 hydroxyoctanoyl CoA (RECOAH3)
   (R)-Hydroxyoctanoyl-CoA <=> H2O + Trans-Oct-2-enoyl-CoA  (cytosol)

3. R hydroxy acyl CoA thioesterase  C80 (RHACOAE80)
   (R)-Hydroxyoctanoyl-CoA + H2O => 3 hydroxyoctanoic acid + CoA + H+  (cytosol)

4. R 3 Hydroxyacid Acyl CoA Synthetase  C80 (ACSPHAC80)
   3 hydroxyoctanoic acid + ATP + CoA => (R)-Hydroxyoctanoyl-CoA + AMP + Diphosphate  (cytosol)
   Genes: k141_124_38

5. 3R  3 Hydroxyacyl CoANADP oxidoreductase (RHACOAR80), EC 1.1.1.36
   3-Oxooctanoyl-CoA + H+ + NADPH <=> (R)-Hydroxyoctanoyl-CoA + NADP+  (cytosol)
   Genes: k141_100_43
   MetaNetX MNXR104024

6. R 3 Hydroxyacid Acyl CoA Synthetase  C40 (ACSPHAC40)
   ATP + (R)-3-Hydroxybutanoate + CoA => (R)-3-Hydroxybutyryl-CoA + AMP + Diphosphate  (cytosol)
   Genes: k141_124_38

7. 3R  3 Hydroxyacyl CoANADP oxidoreductase (RHACOAR100), EC 1.1.1.36
   3-Oxodecanoyl-CoA + H+ + NADPH <=> (R)-Hydroxydecanoyl-CoA + NADP+  (cytosol)
   Genes: k141_100_43
   MetaNetX MNXR104020

8. R hydroxy acyl CoA thioesterase  C100 (RHACOAE100)
   (R)-Hydroxydecanoyl-CoA + H2O => 3 hydroxydecanoic acid + CoA + H+  (cytosol)

9. R 3 Hydroxyacid Acyl CoA Synthetase  C100 (ACSPHAC100)
   3 hydroxydecanoic acid + ATP + CoA => (R)-Hydroxydecanoyl-CoA + AMP + Diphosphate  (cytosol)
   Genes: k141_124_38

10. R  Hydroxyacyl CoANADP oxidoreductase (RHACOAR120)
   3-Oxododecanoyl-CoA + H+ + NADPH <=> (R)-3-Hydroxydodecanoyl-CoA + NADP+  (cytosol)
   Genes: k141_100_43
   Rhea 45848, 45849; MetaNetX MNXR104021

11. R hydroxy acyl CoA thioesterase  C120 (RHACOAE120)
   (R)-3-Hydroxydodecanoyl-CoA + H2O => 3 Hydroxydodecanoic acid + CoA + H+  (cytosol)

12. R 3 Hydroxyacid Acyl CoA Synthetase  C120 (ACSPHAC120)
   3 Hydroxydodecanoic acid + ATP + CoA => (R)-3-Hydroxydodecanoyl-CoA + AMP + Diphosphate  (cytosol)
   Genes: k141_124_38

13. R  Hydroxyacyl CoANADP oxidoreductase (RHACOAR121d5)
   3 oxo 5Z dodedecenyl CoA + H+ + NADPH <=> (R)-Hydroxydodecanoyl-5-en-CoA + NADP+  (cytosol)
   Genes: k141_100_43

14. R hydroxy acyl CoA thioesterase  C121 (RHACOAE121)
   (R)-Hydroxydodecanoyl-5-en-CoA + H2O => 3 Hydroxydodecanoic 5 en acid + CoA + H+  (cytosol)

15. R 3 Hydroxyacid Acyl CoA Synthetase  C121 (ACSPHAC121)
   3 Hydroxydodecanoic 5 en acid + ATP + CoA => (R)-Hydroxydodecanoyl-5-en-CoA + AMP + Diphosphate  (cytosol)
   Genes: k141_124_38

16. R  Hydroxyacyl CoANADP oxidoreductase (RHACOAR121d6)
   3 oxo 6Z dodedecenyl CoA + H+ + NADPH <=> 3 hydroxy 6Z dodedecenyl CoA + NADP+  (cytosol)
   Genes: k141_100_43

17. R hydroxy acyl CoA thioesterase  C121d6 (RHACOAE121d6)
   3 hydroxy 6Z dodedecenyl CoA + H2O => 3 Hydroxydodecanoic 6 en acid + CoA + H+  (cytosol)

18. R 3 Hydroxyacid Acyl CoA Synthetase  C121d6 (ACSPHAC121d6)
   3 Hydroxydodecanoic 6 en acid + ATP + CoA => 3 hydroxy 6Z dodedecenyl CoA + AMP + Diphosphate  (cytosol)
   Genes: k141_124_38

19. 3R  3 Hydroxyacyl CoANADP oxidoreductase (RHACOAR140), EC 1.1.1.36
   3-Oxotetradecanoyl-CoA + H+ + NADPH <=> (R)-3-hydroxytetradecanoyl-coa + NADP+  (cytosol)
   Genes: k141_100_43
   MetaNetX MNXR104022

20. R  Hydroxyacyl CoANADP oxidoreductase (RHACOAR141d5)
   3 oxo 5Z tetradecenyl CoA + H+ + NADPH <=> 3 hydroxy 5Z tetradecenyl CoA + NADP+  (cytosol)
   Genes: k141_100_43

21. R hydroxy acyl CoA thioesterase  C141 (RHACOAE141d5)
   3 hydroxy 5Z tetradecenyl CoA + H2O => 3 hydroxy 5Z tetradecenic acid + CoA + H+  (cytosol)

22. R 3 Hydroxyacid Acyl CoA Synthetase  C141 (ACSPHAC141d5)
   3 hydroxy 5Z tetradecenic acid + ATP + CoA => 3 hydroxy 5Z tetradecenyl CoA + AMP + Diphosphate  (cytosol)
   Genes: k141_124_38

23. R  Hydroxyacyl CoANADP oxidoreductase (RHACOAR141d7)
   3 oxo 7Z tetradecenyl CoA + H+ + NADPH <=> (R)-3-hydroxy-cis-myristol-7-eoyl-CoA + NADP+  (cytosol)
   Genes: k141_100_43

24. R hydroxy acyl CoA thioesterase  C141 (RHACOAE141)
   (R)-3-hydroxy-cis-myristol-7-eoyl-CoA + H2O => 3 hydroxy cis myristol 7 en + CoA + H+  (cytosol)

25. R 3 Hydroxyacid Acyl CoA Synthetase  C141 (ACSPHAC141)
   3 hydroxy cis myristol 7 en + ATP + CoA => (R)-3-hydroxy-cis-myristol-7-eoyl-CoA + AMP + Diphosphate  (cytosol)
   Genes: k141_124_38

26. R  Hydroxyacyl CoANADP oxidoreductase (RHACOAR142)
   3 oxo 5Z 8Z tetradec dienyl CoA + H+ + NADPH <=> 3 hydroxy 5Z 8Z tetradecedienyl CoA + NADP+  (cytosol)
   Genes: k141_100_43

27. R hydroxy acyl CoA thioesterase  C142 (RHACOAE142)
   3 hydroxy 5Z 8Z tetradecedienyl CoA + H2O => 3 hydroxy 5Z 8Z tetradecedienic acid + CoA + H+  (cytosol)

28. R 3 Hydroxyacid Acyl CoA Synthetase  C142 (ACSPHAC142)
   3 hydroxy 5Z 8Z tetradecedienic acid + ATP + CoA => 3 hydroxy 5Z 8Z tetradecedienyl CoA + AMP + Diphosphate  (cytosol)
   Genes: k141_124_38

29. 3R  3 Hydroxyacyl CoANADP oxidoreductase (RHACOAR60), EC 1.1.1.36
   3-Oxohexanoyl-CoA + H+ + NADPH <=> (R)-Hydroxyhexanoyl-CoA + NADP+  (cytosol)
   Genes: k141_100_43
   MetaNetX MNXR104023

30. 3 hydroxyacyl Coa dehydratase   3R  3 hydroxyhexanoyl CoA (RECOAH2)
   (R)-Hydroxyhexanoyl-CoA <=> H2O + Trans-Hex-2-enoyl-CoA  (cytosol)

31. 3R  3 Hydroxyacyl CoANADP oxidoreductase (RHACOAR70)
   3 oxoheptanoyl CoA + H+ + NADPH <=> 3 Hydroxyheptanoyl CoA + NADP+  (cytosol)
   Genes: k141_100_43

32. R hydroxy acyl CoA thioesterase  C70 (RHACOAE70)
   3 Hydroxyheptanoyl CoA + H2O => 3 hydroxyheptanoic acid + CoA + H+  (cytosol)

33. R 3 Hydroxyacid Acyl CoA Synthetase  C70 (ACSPHAC70)
   3 hydroxyheptanoic acid + ATP + CoA => 3 Hydroxyheptanoyl CoA + AMP + Diphosphate  (cytosol)
   Genes: k141_124_38

34. 3R  3 Hydroxyacyl CoANADP oxidoreductase (RHACOAR90)
   3 Oxononanoyl CoA + H+ + NADPH <=> 3 Hydroxynonanoyl CoA + NADP+  (cytosol)
   Genes: k141_100_43

35. R  Hydroxyacyl CoANADP oxidoreductase (RHACOARP100)
   3 Oxophenyldecanoyl CoA + H+ + NADPH <=> 3 Hydroxyphenyldecanoyl CoA + NADP+  (cytosol)
   Genes: k141_100_43

36. R hydroxy phenyl acyl CoA thioesterase  Phenyl C100 (RHACOAEP100)
   3 Hydroxyphenyldecanoyl CoA + H2O => 3 Hydroxy 10 phenyldecanoic acid + CoA + H+  (cytosol)

37. R 3 Hydroxyacid Acyl CoA Synthetase  Phenyl C100 (ACSPHACP100)
   3 Hydroxy 10 phenyldecanoic acid + ATP + CoA => 3 Hydroxyphenyldecanoyl CoA + AMP + Diphosphate  (cytosol)
   Genes: k141_124_38

38. R  Hydroxyacyl CoANADP oxidoreductase (RHACOARP40)
   3 Oxophenylbutanoyl CoA + H+ + NADPH <=> 3 Hydroxyphenylbutanoyl CoA + NADP+  (cytosol)
   Genes: k141_100_43

39. R hydroxy phenyl acyl CoA thioesterase  Phenyl C40 (RHACOAEP40)
   3 Hydroxyphenylbutanoyl CoA + H2O => 3 Hydroxyphenylbutanoic acid + CoA + H+  (cytosol)

40. R 3 Hydroxyacid Acyl CoA Synthetase  Phenyl C40 (ACSPHACP40)
   3 Hydroxyphenylbutanoic acid + ATP + CoA => 3 Hydroxyphenylbutanoyl CoA + AMP + Diphosphate  (cytosol)
   Genes: k141_124_38

41. R  Hydroxyacyl CoANADP oxidoreductase (RHACOARP50)
   3 Oxophenylpentanoyl CoA + H+ + NADPH <=> 3 Hydroxyphenylpentanoyl CoA + NADP+  (cytosol)
   Genes: k141_100_43

42. R hydroxy phenyl acyl CoA thioesterase  Phenyl C50 (RHACOAEP50)
   3 Hydroxyphenylpentanoyl CoA + H2O => 3 Hydroxy 5 phenylpentanoic acic + CoA + H+  (cytosol)

43. R 3 Hydroxyacid Acyl CoA Synthetase  Phenyl C50 (ACSPHACP50)
   3 Hydroxy 5 phenylpentanoic acic + ATP + CoA => 3 Hydroxyphenylpentanoyl CoA + AMP + Diphosphate  (cytosol)
   Genes: k141_124_38

44. R  Hydroxyacyl CoANADP oxidoreductase (RHACOARP60)
   3 Oxophenylhexanoyl CoA + H+ + NADPH <=> 3 Hydroxyphenylhexanoyl CoA + NADP+  (cytosol)
   Genes: k141_100_43

45. R hydroxy phenyl acyl CoA thioesterase  Phenyl C60 (RHACOAEP60)
   3 Hydroxyphenylhexanoyl CoA + H2O => 3 Hydroxy 6 phenylhexanoic acid + CoA + H+  (cytosol)

46. R 3 Hydroxyacid Acyl CoA Synthetase  Phenyl C60 (ACSPHACP60)
   3 Hydroxy 6 phenylhexanoic acid + ATP + CoA => 3 Hydroxyphenylhexanoyl CoA + AMP + Diphosphate  (cytosol)
   Genes: k141_124_38

47. R  Hydroxyacyl CoANADP oxidoreductase (RHACOARP70)
   3 Oxophenylheptanoyl CoA + H+ + NADPH <=> 3 Hydroxyphenylheptanoyl CoA + NADP+  (cytosol)
   Genes: k141_100_43

48. R hydroxy phenyl acyl CoA thioesterase  Phenyl C70 (RHACOAEP70)
   3 Hydroxyphenylheptanoyl CoA + H2O => 3 Hydroxy 7 phenylheptanoic acid + CoA + H+  (cytosol)

49. R 3 Hydroxyacid Acyl CoA Synthetase  Phenyl C70 (ACSPHACP70)
   3 Hydroxy 7 phenylheptanoic acid + ATP + CoA => 3 Hydroxyphenylheptanoyl CoA + AMP + Diphosphate  (cytosol)
   Genes: k141_124_38

50. R  Hydroxyacyl CoANADP oxidoreductase (RHACOARP80)
   3 Oxophenyloctanoyl CoA + H+ + NADPH <=> 3 Hydroxyphenyloctanoyl CoA + NADP+  (cytosol)
   Genes: k141_100_43

51. R hydroxy phenyl acyl CoA thioesterase  Phenyl C80 (RHACOAEP80)
   3 Hydroxyphenyloctanoyl CoA + H2O => 3 Hydroxy 8 phenyloctanoic acid + CoA + H+  (cytosol)

52. R 3 Hydroxyacid Acyl CoA Synthetase  Phenyl C80 (ACSPHACP80)
   3 Hydroxy 8 phenyloctanoic acid + ATP + CoA => 3 Hydroxyphenyloctanoyl CoA + AMP + Diphosphate  (cytosol)
   Genes: k141_124_38

53. R  Hydroxyacyl CoANADP oxidoreductase (RHACOARP90)
   3 Oxophenylnonanoyl CoA + H+ + NADPH <=> 3 Hydroxyphenylnonanoyl CoA + NADP+  (cytosol)
   Genes: k141_100_43

54. R hydroxy phenyl acyl CoA thioesterase  Phenyl C90 (RHACOAEP90)
   3 Hydroxyphenylnonanoyl CoA + H2O => 3 Hydroxy 9 phenylnonanoic acid + CoA + H+  (cytosol)

55. R 3 Hydroxyacid Acyl CoA Synthetase  Phenyl C90 (ACSPHACP90)
   3 Hydroxy 9 phenylnonanoic acid + ATP + CoA => 3 Hydroxyphenylnonanoyl CoA + AMP + Diphosphate  (cytosol)
   Genes: k141_124_38

56. R  Hydroxyacyl CoANADP oxidoreductase (RHACOART60)
   3 Oxo 6 acetylthiohexanoyl CoA + H+ + NADPH <=> 3 Hydroxy 6 acetylthiohexanoyl CoA + NADP+  (cytosol)
   Genes: k141_100_43

57. R hydroxy acetylthio acyl CoA thioesterase  Acetylthio C60 (RHACOAET60)
   3 Hydroxy 6 acetylthiohexanoyl CoA + H2O => 3 Hydroxy 6acetylthiohexanoic acid + CoA + H+  (cytosol)

58. R 3 Hydroxyacid Acyl CoA Synthetase  Acetylthio C60 (ACSPHACT60)
   3 Hydroxy 6acetylthiohexanoic acid + ATP + CoA => 3 Hydroxy 6 acetylthiohexanoyl CoA + AMP + Diphosphate  (cytosol)
   Genes: k141_124_38

59. R 3 Hydroxyacid Acyl CoA Synthetase  C101 (ACSPHAC101)
   3 Hydroxy 4Z decenic acid + ATP + CoA => 3 Hydroxy 4Z decenoyl CoA + AMP + Diphosphate  (cytosol)
   Genes: k141_124_38

60. R hydroxy phenyl acyl CoA thioesterase  C101 (RHACOAEP101)
   3 Hydroxy 4Z decenoyl CoA + H2O => 3 Hydroxy 4Z decenic acid + CoA + H+  (cytosol)

61. R 3 Hydroxyacid Acyl CoA Synthetase  C160 (ACSPHAC160)
   3 Hydroxyhexadecanoic acid + ATP + CoA => 3 Hydroxyhexadecanoyl CoA + AMP + Diphosphate  (cytosol)
   Genes: k141_124_38

62. R hydroxy acyl CoA thioesterase  C160 (RHACOAE160)
   3 Hydroxyhexadecanoyl CoA + H2O => 3 Hydroxyhexadecanoic acid + CoA + H+  (cytosol)

63. R 3 Hydroxyacid Acyl CoA Synthetase  C50 (ACSPHAC50)
   3 Hydroxypentanoic acid + ATP + CoA => 3 Hydroxpypentoyl CoA + AMP + Diphosphate  (cytosol)
   Genes: k141_124_38

64. R hydroxy acyl CoA thioesterase  C50 (RHACOAE50)
   3 Hydroxpypentoyl CoA + H2O => 3 Hydroxypentanoic acid + CoA + H+  (cytosol)

65. R 3 Hydroxyacid Acyl CoA Synthetase  Acetylthio C40 (ACSPHACT40)
   3 Hydroxy 4 acetylthiobutanoic acid + ATP + CoA => 3 Hydroxy 4 acetylthiobutanyl CoA + AMP + Diphosphate  (cytosol)
   Genes: k141_124_38

66. R hydroxy acetylthio acyl CoA thioesterase  Acetylthio C40 (RHACOAET40)
   3 Hydroxy 4 acetylthiobutanyl CoA + H2O => 3 Hydroxy 4 acetylthiobutanoic acid + CoA + H+  (cytosol)